SRR9222102.asm1 (Gibbons-Lab/2021_microbiome_course_data): Secondary transporters
Organism: an organism or community that the file does not name
5 reactions and 3 genes.
The model file names no subsystems; reactions are grouped by the subsystem or pathway that their identifiers have in BiGG, VMH, KEGG or MetaCyc, so a group may be only a fragment of its pathway.

1. Chorismate transport inout via proton symport (CHORt2)
   Chorismate [extracellular space] + H+ [extracellular space] -> Chorismate [cytosol] + H+ [cytosol]

2. NAt6
   H+ [extracellular space] + Sodium [extracellular space] -> H+ [cytosol] + Sodium [cytosol]
   Genes: k141_47_73

3. D sorbitol transport in via proton symport (SBTt2)
   H+ [extracellular space] + D-Sorbitol [extracellular space] -> H+ [cytosol] + D-Sorbitol [cytosol]

4. XANt3
   Uracil [extracellular space] + Xanthine [extracellular space] -> Uracil [cytosol] + Xanthine [cytosol]
   Genes: k141_77_57

5. Major Facilitator(MFS) TCDB:2.A.1.14.6 (r2136)
   Sodium [extracellular space] + Phosphate [extracellular space] -> Sodium [cytosol] + Phosphate [cytosol]
   Genes: k141_37_111

Genes: k141_47_73, k141_77_57, k141_37_111